# Cardiolipin Biosynthesis CL(i-13:0/18:2(9Z,11Z)/i-22:0/a-15:0) (SMP0055228, PW056136)

Organism: Homo sapiens
Category: Disease

## Description
Cardiolipin (CL) is an important component of the inner mitochondrial membrane where it constitutes about 20% of the total lipid composition. It is essential for the optimal function of numerous enzymes that are involved in mitochondrial energy metabolism. (Wikipedia) Cardiolipin biosynthesis occurs mainly in the mitochondria, but there also exists an alternative synthesis route for CDP-diacylglycerol that takes place in the endoplasmic reticulum. This second route may supplement this pathway. All membrane-localized enzymes are coloured dark green in the image. First, dihydroxyacetone phosphate (or glycerone phosphate) from glycolysis is used by the cytosolic enzyme glycerol-3-phosphate dehydrogenase [NAD(+)] to synthesize sn-glycerol 3-phosphate. Second, the mitochondrial outer membrane enzyme glycerol-3-phosphate acyltransferase esterifies an acyl-group to the sn-1 position of sn-glycerol 3-phosphate to form 1-acyl-sn-glycerol 3-phosphate (lysophosphatidic acid or LPA). Third, the enzyme 1-acyl-sn-glycerol-3-phosphate acyltransferase converts LPA into phosphatidic acid (PA or 1,2-diacyl-sn-glycerol 3-phosphate) by esterifying an acyl-group to the sn-2 position of the glycerol backbone. PA is then transferred to the inner mitochondrial membrane to continue cardiolipin synthesis. Fourth, magnesium-dependent phosphatidate cytidylyltransferase catalyzes the conversion of PA into CDP-diacylglycerol. Fifth, CDP-diacylglycerol--glycerol-3-phosphate 3-phosphatidyltransferase synthesizes phosphatidylglycerophosphate (PGP). Sixth, phosphatidylglycerophosphatase and protein-tyrosine phosphatase dephosphorylates PGP to form phosphatidylglycerol (PG). Last, cardiolipin synthase catalyzes the synthesis of cardiolipin by transferring a phosphatidyl group from a second CDP-diacylglycerol to PG. It requires a divalent metal cation cofactor. Newly synthesized cardiolipins undergo remodeling, a process carried out by the enzyme tafazzin. A mutated tafazzin gene disrupts this post-synthetic remodeling and causes Barth syndrome (BTHS), an X-linked human disease (PMID: 16973164). BTHS patients seem to lack acyl specificity and consequently, many potential cardiolipin species can exist (PMID: 16226238).

## Proteins
Phosphatidate cytidylyltransferase 2 (CDS2, O95674); Cardiolipin synthase (CRLS1, Q9UJA2); CDP-diacylglycerol--glycerol-3-phosphate 3-phosphatidyltransferase, mitochondrial (PGS1, Q32NB8); Glycerol-3-phosphate acyltransferase 1, mitochondrial (GPAM, Q9HCL2); Glycerol-3-phosphate dehydrogenase [NAD(+)], cytoplasmic (GPD1, P21695); Phosphatidylglycerophosphatase and protein-tyrosine phosphatase 1 (PTPMT1, Q8WUK0); 1-acyl-sn-glycerol-3-phosphate acyltransferase epsilon (AGPAT5, Q9NUQ2)

## Metabolites
(9Z,11Z)-Octadecadienoyl-CoA; CDP-DG(i-13:0/18:2(9Z,11Z)); CDP-DG(i-22:0/a-15:0); CL(i-13:0/18:2(9Z,11Z)/i-22:0/a-15:0); Coenzyme A; Cytidine monophosphate; Cytidine triphosphate; Dihydroxyacetone phosphate; Glycerol 3-phosphate; Hydrogen Ion; Isotridecanoyl-CoA; LPA(i-13:0/0:0); NAD; NADH; PA(i-13:0/18:2(9Z,11Z)); PG(i-13:0/18:2(9Z,11Z)); PGP(i-13:0/18:2(9Z,11Z)); Phosphate; Pyrophosphate; Water

## Reactions and transport
1. NADH + Dihydroxyacetone phosphate + Hydrogen Ion => NAD + Glycerol 3-phosphate; catalysed by Glycerol-3-phosphate dehydrogenase [NAD(+)], cytoplasmic (GPD1)
2. Isotridecanoyl-CoA + Glycerol 3-phosphate => Coenzyme A + LPA(i-13:0/0:0); catalysed by Glycerol-3-phosphate acyltransferase 1, mitochondrial (GPAM)
3. LPA(i-13:0/0:0) + (9Z,11Z)-Octadecadienoyl-CoA => PA(i-13:0/18:2(9Z,11Z)) + Coenzyme A; catalysed by 1-acyl-sn-glycerol-3-phosphate acyltransferase epsilon (AGPAT5)
4. PA(i-13:0/18:2(9Z,11Z)) + Cytidine triphosphate => CDP-DG(i-13:0/18:2(9Z,11Z)) + Pyrophosphate; catalysed by Phosphatidate cytidylyltransferase 2 (CDS2); EC 2.7.7.41
5. CDP-DG(i-13:0/18:2(9Z,11Z)) + Glycerol 3-phosphate => Cytidine monophosphate + PGP(i-13:0/18:2(9Z,11Z)); catalysed by CDP-diacylglycerol--glycerol-3-phosphate 3-phosphatidyltransferase, mitochondrial (PGS1); EC 2.7.8.5
6. Water + PGP(i-13:0/18:2(9Z,11Z)) => PG(i-13:0/18:2(9Z,11Z)) + Phosphate; catalysed by Phosphatidylglycerophosphatase and protein-tyrosine phosphatase 1 (PTPMT1)
7. PG(i-13:0/18:2(9Z,11Z)) + CDP-DG(i-22:0/a-15:0) => Cytidine monophosphate + CL(i-13:0/18:2(9Z,11Z)/i-22:0/a-15:0); catalysed by Cardiolipin synthase (CRLS1)

## Linked pathways
Glycolysis via Dihydroxyacetone phosphate

## References
PMID 16678169, PMID 21173190, PMID 22409430, PMID 18238778, PMID 16460752, PMID 24549054, PMID 7772607, PMID 14702039, PMID 17974005